A KEGG organism pathway
Organism: Escherichia coli O104:H4 2009EL-2050 (EAEC) (Prokaryotes > Bacteria > Enterobacteria > Escherichia)
Genes are placed on KEGG's reference pathway by orthology. The organism may not use every step.

## Reaction sequence 1
(1) Pyruvate => (S)-2-Acetolactate. (S)-2-Acetolactate + CO2 <=> 2 Pyruvate (R00226, EC 2.2.1.6). Catalysed by acetolactate synthase I/II/III large subunit: O3M_00185, O3M_21065, O3M_24945; acetolactate synthase I/III small subunit: O3M_00190, ilvH (O3M_21060); acetolactate synthase II small subunit: ilvM (O3M_24940).
(2) (S)-2-Acetolactate <=> 3-Hydroxy-3-methyl-2-oxobutanoic acid (R05071, EC 1.1.1.86). Catalysed by ketol-acid reductoisomerase: O3M_24915.
(3) 3-Hydroxy-3-methyl-2-oxobutanoic acid => (R)-2,3-Dihydroxy-3-methylbutanoate. (R)-2,3-Dihydroxy-3-methylbutanoate + NADP+ <=> 3-Hydroxy-3-methyl-2-oxobutanoic acid + NADPH + H+ (R04440, EC 1.1.1.86). Catalysed by ketol-acid reductoisomerase: O3M_24915.
Alternative to steps 2-3: (S)-2-Acetolactate => (R)-2,3-Dihydroxy-3-methylbutanoate. (R)-2,3-Dihydroxy-3-methylbutanoate + NADP+ <=> (S)-2-Acetolactate + NADPH + H+ (R04439, EC 1.1.1.86). Catalysed by ketol-acid reductoisomerase: O3M_24915.
(4) (R)-2,3-Dihydroxy-3-methylbutanoate => 3-Methyl-2-oxobutanoic acid. (R)-2,3-Dihydroxy-3-methylbutanoate <=> 3-Methyl-2-oxobutanoic acid + H2O (R04441, EC 4.2.1.9). Catalysed by dihydroxy-acid dehydratase: O3M_24930.
(5) 3-Methyl-2-oxobutanoic acid <=> L-Valine. L-Valine + 2-Oxoglutarate <=> 3-Methyl-2-oxobutanoic acid + L-Glutamate (R01214, EC 2.6.1.42). Catalysed by branched-chain amino acid aminotransferase: O3M_24935.
(6) New starting compound: 2-Oxobutanoate => (S)-2-Aceto-2-hydroxybutanoate. Pyruvate + 2-Oxobutanoate <=> (S)-2-Aceto-2-hydroxybutanoate + CO2 (R08648, EC 2.2.1.6). Catalysed by acetolactate synthase I/II/III large subunit: O3M_00185, O3M_21065, O3M_24945; acetolactate synthase I/III small subunit: O3M_00190, ilvH; acetolactate synthase II small subunit: ilvM.
(7) (S)-2-Aceto-2-hydroxybutanoate <=> (R)-3-Hydroxy-3-methyl-2-oxopentanoate (R05069, EC 1.1.1.86). Catalysed by ketol-acid reductoisomerase: O3M_24915.
(8) (R)-3-Hydroxy-3-methyl-2-oxopentanoate => (R)-2,3-Dihydroxy-3-methylpentanoate. (R)-2,3-Dihydroxy-3-methylpentanoate + NADP+ <=> (R)-3-Hydroxy-3-methyl-2-oxopentanoate + NADPH + H+ (R05068, EC 1.1.1.86). Catalysed by ketol-acid reductoisomerase: O3M_24915.
(9) (R)-2,3-Dihydroxy-3-methylpentanoate => (S)-3-Methyl-2-oxopentanoic acid. (R)-2,3-Dihydroxy-3-methylpentanoate <=> (S)-3-Methyl-2-oxopentanoic acid + H2O (R05070, EC 4.2.1.9). Catalysed by dihydroxy-acid dehydratase: O3M_24930.
(10) (S)-3-Methyl-2-oxopentanoic acid <=> L-Isoleucine. L-Isoleucine + 2-Oxoglutarate <=> (S)-3-Methyl-2-oxopentanoic acid + L-Glutamate (R02199, EC 2.6.1.42). Catalysed by branched-chain amino acid aminotransferase: O3M_24935.

## Reaction sequence 2
(1) Oxaloacetate + Acetyl-CoA => Citrate. Citrate + CoA <=> Acetyl-CoA + H2O + Oxaloacetate (R00351, EC 2.3.3.1, 2.3.3.5). Catalysed by citrate synthase: gltA (O3M_18025); 2-methylcitrate synthase: O3M_19795.
(2) Citrate => Isocitrate. Citrate <=> cis-Aconitate + H2O (R01325, EC 4.2.1.3). Catalysed by aconitate hydratase: O3M_13935, O3M_17795; aconitate hydratase 2 / 2-methylisocitrate dehydratase: O3M_20875. Then: Isocitrate <=> cis-Aconitate + H2O (R01900, EC 4.2.1.3). Catalysed by aconitate hydratase: O3M_13935, O3M_17795; aconitate hydratase 2 / 2-methylisocitrate dehydratase: O3M_20875. Alternatively: Citrate <=> Isocitrate (R01324, EC 4.2.1.3). Catalysed by aconitate hydratase: O3M_13935, O3M_17795; aconitate hydratase 2 / 2-methylisocitrate dehydratase: O3M_20875.
(3) Isocitrate => 2-Oxoglutarate. Isocitrate + NADP+ <=> Oxalosuccinate + NADPH + H+ (R01899, EC 1.1.1.42). Catalysed by isocitrate dehydrogenase: O3M_14855. Then: Oxalosuccinate <=> 2-Oxoglutarate + CO2 (R00268, EC 1.1.1.42). Catalysed by isocitrate dehydrogenase: O3M_14855. Alternatively: Isocitrate + NADP+ <=> 2-Oxoglutarate + CO2 + NADPH + H+ (R00267, EC 1.1.1.42). Catalysed by isocitrate dehydrogenase: O3M_14855.

## Reaction sequence 3
(1) L-Glutamate => N-Acetyl-L-glutamate. Acetyl-CoA + L-Glutamate <=> CoA + N-Acetyl-L-glutamate (R00259, EC 2.3.1.1). Catalysed by amino-acid N-acetyltransferase: O3M_05465.
(2) N-Acetyl-L-glutamate => N-Acetyl-L-glutamate 5-phosphate. ATP + N-Acetyl-L-glutamate <=> ADP + N-Acetyl-L-glutamate 5-phosphate (R02649, EC 2.7.2.8). Catalysed by acetylglutamate kinase: O3M_23955.
(3) N-Acetyl-L-glutamate 5-phosphate => N-Acetyl-L-glutamate 5-semialdehyde. N-Acetyl-L-glutamate 5-semialdehyde + Orthophosphate + NADP+ <=> N-Acetyl-L-glutamate 5-phosphate + NADPH + H+ (R03443, EC 1.2.1.38). Catalysed by N-acetyl-gamma-glutamyl-phosphate reductase: argC (O3M_23960).
(4) N-Acetyl-L-glutamate 5-semialdehyde => N-Acetylornithine. N-Acetylornithine + 2-Oxoglutarate <=> N-Acetyl-L-glutamate 5-semialdehyde + L-Glutamate (R02283, EC 2.6.1.11). Catalysed by acetylornithine/N-succinyldiaminopimelate aminotransferase: argD (O3M_02315).
(5) N-Acetylornithine => L-Ornithine. N-Acetylornithine + H2O <=> Acetate + L-Ornithine (R00669, EC 3.5.1.16). Catalysed by acetylornithine deacetylase: O3M_23965.

## Reaction sequence 4
(1) 3-Methyl-2-oxobutanoic acid + Acetyl-CoA => alpha-Isopropylmalate. alpha-Isopropylmalate + CoA <=> Acetyl-CoA + 3-Methyl-2-oxobutanoic acid + H2O (R01213, EC 2.3.3.13). Catalysed by 2-isopropylmalate synthase: O3M_21080.
(2) alpha-Isopropylmalate => (2R,3S)-3-Isopropylmalate. alpha-Isopropylmalate <=> 2-Isopropylmaleate + H2O (R03968, EC 4.2.1.33). Catalysed by 3-isopropylmalate/(R)-2-methylmalate dehydratase large subunit: O3M_21090; 3-isopropylmalate/(R)-2-methylmalate dehydratase small subunit: leuD (O3M_21095). Then: (2R,3S)-3-Isopropylmalate <=> 2-Isopropylmaleate + H2O (R04001, EC 4.2.1.33). Catalysed by 3-isopropylmalate/(R)-2-methylmalate dehydratase large subunit: O3M_21090; 3-isopropylmalate/(R)-2-methylmalate dehydratase small subunit: leuD.
(3) (2R,3S)-3-Isopropylmalate => 4-Methyl-2-oxopentanoate. (2R,3S)-3-Isopropylmalate + NAD+ <=> (2S)-2-Isopropyl-3-oxosuccinate + NADH + H+ (R04426, EC 1.1.1.85). Catalysed by 3-isopropylmalate dehydrogenase: O3M_21085. Then: 4-Methyl-2-oxopentanoate + CO2 <=> (2S)-2-Isopropyl-3-oxosuccinate (R01652). Non-enzymatic.

## Reaction sequence 5
(1) Pyruvate + Thiamin diphosphate => 2-(alpha-Hydroxyethyl)thiamine diphosphate. Pyruvate + Thiamin diphosphate <=> 2-(alpha-Hydroxyethyl)thiamine diphosphate + CO2 (R00014, EC 1.2.4.1, 2.2.1.6). Catalysed by pyruvate dehydrogenase E1 component: aceE (O3M_20895); acetolactate synthase I/II/III large subunit: O3M_00185, O3M_21065, O3M_24945; acetolactate synthase I/III small subunit: O3M_00190, ilvH; acetolactate synthase II small subunit: ilvM.
(2) 2-(alpha-Hydroxyethyl)thiamine diphosphate + Enzyme N6-(lipoyl)lysine <=> [Dihydrolipoyllysine-residue acetyltransferase] S-acetyldihydrolipoyllysine + Thiamin diphosphate (R03270, EC 1.2.4.1). Catalysed by pyruvate dehydrogenase E1 component: aceE.
(3) [Dihydrolipoyllysine-residue acetyltransferase] S-acetyldihydrolipoyllysine => Acetyl-CoA + Enzyme N6-(dihydrolipoyl)lysine. Acetyl-CoA + Enzyme N6-(dihydrolipoyl)lysine <=> CoA + [Dihydrolipoyllysine-residue acetyltransferase] S-acetyldihydrolipoyllysine (R02569, EC 2.3.1.12). Catalysed by pyruvate dehydrogenase E2 component (dihydrolipoyllysine-residue acetyltransferase): aceF (O3M_20890).
Alternative to steps 1-3: Pyruvate => Acetyl-CoA. Pyruvate + CoA + NAD+ <=> Acetyl-CoA + CO2 + NADH + H+ (R00209, EC 1.2.1.104). Catalysed by pyruvate dehydrogenase E1 component: aceE; dihydrolipoyl dehydrogenase: O3M_20885; pyruvate dehydrogenase E2 component (dihydrolipoyllysine-residue acetyltransferase): aceF. Alternatively: 2 Reduced ferredoxin + Acetyl-CoA + CO2 + 2 H+ <=> 2 Oxidized ferredoxin + Pyruvate + CoA (R01196, EC 1.2.7.1). Catalysed by pyruvate-ferredoxin/flavodoxin oxidoreductase: O3M_13560. Alternatively: Pyruvate + CoA + Oxidized flavodoxin <=> Acetyl-CoA + CO2 + Reduced flavodoxin (R10866, EC 1.2.8.1). Catalysed by pyruvate-ferredoxin/flavodoxin oxidoreductase: O3M_13560.
(4) Enzyme N6-(dihydrolipoyl)lysine => Enzyme N6-(lipoyl)lysine. Enzyme N6-(dihydrolipoyl)lysine + NAD+ <=> Enzyme N6-(lipoyl)lysine + NADH + H+ (R07618, EC 1.8.1.4). Catalysed by dihydrolipoyl dehydrogenase: O3M_20885.

## Reaction sequence 6 (genes listed for only part of it)
(1) Pyruvate => (R)-2-Methylmalate. Reaction R07399. No gene is listed for this step.
(2) (R)-2-Methylmalate => 2-Methylmaleate. (R)-2-Methylmalate <=> 2-Methylmaleate + H2O (R03896, EC 4.2.1.35). Catalysed by 3-isopropylmalate/(R)-2-methylmalate dehydratase large subunit: O3M_21090; 3-isopropylmalate/(R)-2-methylmalate dehydratase small subunit: leuD.
(3) 2-Methylmaleate => D-erythro-3-Methylmalate. 2-Methylmaleate + H2O <=> D-erythro-3-Methylmalate (R03898, EC 4.2.1.35). Catalysed by 3-isopropylmalate/(R)-2-methylmalate dehydratase large subunit: O3M_21090; 3-isopropylmalate/(R)-2-methylmalate dehydratase small subunit: leuD.
(4) D-erythro-3-Methylmalate => 2-Oxobutanoate. 2-Oxobutanoate + CO2 + NADH + H+ <=> D-erythro-3-Methylmalate + NAD+ (R00994, EC 1.1.1.85). Catalysed by 3-isopropylmalate dehydrogenase: O3M_21085.

## Further reactions
L-Aspartate => 4-Phospho-L-aspartate. ATP + L-Aspartate <=> ADP + 4-Phospho-L-aspartate (R00480, EC 2.7.2.4). Catalysed by aspartate kinase: O3M_23665.
4-Phospho-L-aspartate => L-Aspartate 4-semialdehyde. L-Aspartate 4-semialdehyde + Orthophosphate + NADP+ <=> 4-Phospho-L-aspartate + NADPH + H+ (R02291, EC 1.2.1.11). Catalysed by aspartate-semialdehyde dehydrogenase: O3M_01930.
2-Oxoglutarate <=> L-Glutamate. L-Alanine + 2-Oxoglutarate <=> Pyruvate + L-Glutamate (R00258, EC 2.6.1.2). Catalysed by alanine-synthesizing transaminase: O3M_08000.
Links 2-Oxoglutarate + L-Phenylalanine and L-Glutamate + Phenylpyruvate. L-Phenylalanine + 2-Oxoglutarate <=> Phenylpyruvate + L-Glutamate (R00694, EC 2.6.1.1). Catalysed by aspartate aminotransferase: O3M_16680.
Links 2-Oxoglutarate + L-Tyrosine and L-Glutamate + 3-(4-Hydroxyphenyl)pyruvate. L-Tyrosine + 2-Oxoglutarate <=> 3-(4-Hydroxyphenyl)pyruvate + L-Glutamate (R00734, EC 2.6.1.1). Catalysed by aspartate aminotransferase: O3M_16680.
2-Oxoglutarate => Succinyl-CoA. 2-Oxoglutarate + CoA + NAD+ <=> Succinyl-CoA + CO2 + NADH + H+ (R08549, EC 1.2.1.105). Catalysed by 2-oxoglutarate dehydrogenase E1 component: sucA (O3M_17995); dihydrolipoyl dehydrogenase: O3M_20885; 2-oxoglutarate dehydrogenase E2 component (dihydrolipoamide succinyltransferase): O3M_17990.
2-Oxoadipate => Glutaryl-CoA. 2-Oxoadipate + CoA + NAD+ <=> Glutaryl-CoA + CO2 + NADH + H+ (R01933, EC 1.2.1.-). Catalysed by dihydrolipoyl dehydrogenase: O3M_20885; 2-oxoglutarate dehydrogenase E2 component (dihydrolipoamide succinyltransferase): O3M_17990.
3-Methyl-2-oxobutanoic acid => 2-Methylpropanoyl-CoA. 3-Methyl-2-oxobutanoic acid + CoA + NAD+ <=> 2-Methylpropanoyl-CoA + CO2 + NADH + H+ (R01210, EC 1.2.1.25). Catalysed by dihydrolipoyl dehydrogenase: O3M_20885.
2-Oxobutanoate <=> (S)-2-Aminobutanoate. (S)-2-Aminobutanoate + 2-Oxoglutarate <=> 2-Oxobutanoate + L-Glutamate (R10991, EC 2.6.1.42). Catalysed by branched-chain amino acid aminotransferase: O3M_24935.
(S)-3-Methyl-2-oxopentanoic acid => (S)-2-Methylbutanoyl-CoA. (S)-3-Methyl-2-oxopentanoic acid + CoA + NAD+ <=> (S)-2-Methylbutanoyl-CoA + CO2 + NADH + H+ (R03171, EC 1.2.1.25). Catalysed by dihydrolipoyl dehydrogenase: O3M_20885.
Oxaloacetate <=> L-Aspartate. L-Aspartate + 2-Oxoglutarate <=> Oxaloacetate + L-Glutamate (R00355, EC 2.6.1.1). Catalysed by aspartate aminotransferase: O3M_16680.
alpha-Isopropylmalate => (2R,3S)-3-Isopropylmalate. (2R,3S)-3-Isopropylmalate <=> alpha-Isopropylmalate (R10170, EC 4.2.1.33). Catalysed by 3-isopropylmalate/(R)-2-methylmalate dehydratase large subunit: O3M_21090; 3-isopropylmalate/(R)-2-methylmalate dehydratase small subunit: leuD.
(2R,3S)-3-Isopropylmalate => 4-Methyl-2-oxopentanoate. (2R,3S)-3-Isopropylmalate + NAD+ <=> 4-Methyl-2-oxopentanoate + CO2 + NADH + H+ (R10052, EC 1.1.1.85). Catalysed by 3-isopropylmalate dehydrogenase: O3M_21085.
4-Methyl-2-oxopentanoate <=> L-Leucine. L-Leucine + 2-Oxoglutarate <=> 4-Methyl-2-oxopentanoate + L-Glutamate (R01090, EC 2.6.1.42). Catalysed by branched-chain amino acid aminotransferase: O3M_24935.
4-Methyl-2-oxopentanoate => 3-Methylbutanoyl-CoA. 4-Methyl-2-oxopentanoate + CoA + NAD+ <=> 3-Methylbutanoyl-CoA + CO2 + NADH + H+ (R01651, EC 1.2.1.25). Catalysed by dihydrolipoyl dehydrogenase: O3M_20885.
2-(2'-Methylthio)ethylmalic acid <=> 3-(2'-Methylthio)ethylmalic acid (R08620, EC 4.2.1.170). Catalysed by 3-isopropylmalate/(R)-2-methylmalate dehydratase large subunit: O3M_21090.
Links 2-Oxo-5-methylthiopentanoic acid and Homomethionine. 2-Oxo-5-methylthiopentanoic acid + L-Amino acid <=> Homomethionine + 2-Oxo acid (R08622, EC 2.6.1.-). Catalysed by branched-chain amino acid aminotransferase: O3M_24935.
2-(3'-Methylthio)propylmalic acid <=> 3-(3'-Methylthio)propylmalic acid (R08624, EC 4.2.1.170). Catalysed by 3-isopropylmalate/(R)-2-methylmalate dehydratase large subunit: O3M_21090.
Links 2-Oxo-6-methylthiohexanoic acid and Dihomomethionine. 2-Oxo-6-methylthiohexanoic acid + L-Amino acid <=> Dihomomethionine + 2-Oxo acid (R08626, EC 2.6.1.-). Catalysed by branched-chain amino acid aminotransferase: O3M_24935.
2-(4'-Methylthio)butylmalic acid <=> 3-(4'-Methylthio)butylmalic acid (R08628, EC 4.2.1.170). Catalysed by 3-isopropylmalate/(R)-2-methylmalate dehydratase large subunit: O3M_21090.
2-(5'-Methylthio)pentylmalic acid <=> 3-(5'-Methylthio)pentylmalic acid (R08634, EC 4.2.1.170). Catalysed by 3-isopropylmalate/(R)-2-methylmalate dehydratase large subunit: O3M_21090.
2-(6'-Methylthio)hexylmalic acid <=> 3-(6'-Methylthio)hexylmalic acid (R08641, EC 4.2.1.170). Catalysed by 3-isopropylmalate/(R)-2-methylmalate dehydratase large subunit: O3M_21090.
2-(7'-Methylthio)heptylmalic acid <=> 3-(7'-Methylthio)heptylmalic acid (R08645, EC 4.2.1.170). Catalysed by 3-isopropylmalate/(R)-2-methylmalate dehydratase large subunit: O3M_21090.

This pathway is 2-Oxocarboxylic acid metabolism - Escherichia coli O104:H4 2009EL-2050 (EAEC).
KEGG pathway esm01210
Class: Pathway map

2-Oxocarboxylic acids, also called 2-oxo acids and alpha-keto acids, are the most elementary set of metabolites that includes pyruvate (2-oxopropanoate), 2-oxobutanoate, oxaloacetate (2-oxosuccinate) and 2-oxoglutarate. This diagram illustrates the architecture of chain extension and modification reaction modules for 2-oxocarboxylic acids. The chain extension module RM001 is a tricarboxylic pathway where acetyl-CoA derived carbon is used to extend the chain length by one. The chain modification modules RM002 (including RM032) and RM033, together with a reductive amination step (RC00006 or RC00036), generate basic and branched-chain amino acids, respectively. The modification module RM030 is used in the biosynthesis of glucosinolates, a class of plant secondary metabolites, for conversion to oxime followed by addition of thio-glucose moiety. Furthermore, the chain extension from 2-oxoadipate to 2-oxosuberate is followed by coenzyme B biosynthesis in methonogenic archaea.

## Modules complete in this genome
Valine/isoleucine biosynthesis, pyruvate => valine / 2-oxobutanoate => isoleucine (M00019)
Ornithine biosynthesis, glutamate => ornithine (M00028)
Citrate cycle, first carbon oxidation, oxaloacetate => 2-oxoglutarate (M00010)
Citrate cycle, second carbon oxidation, 2-oxoglutarate => oxaloacetate (M00011)
Leucine biosynthesis, 2-oxoisovalerate => 2-oxoisocaproate (M00432)
Pyruvate oxidation, pyruvate => acetyl-CoA (M00307)
